One subsystem of Lactobacillus iners ATCC 55195 (Tjmoutinho/Lactobacillus), a genome-scale metabolic model of Lactobacillus iners ATCC 55195: 7 reactions and 6 genes.
The model file names no subsystems; reactions are grouped by the subsystem or pathway that their identifiers have in BiGG, VMH, KEGG or MetaCyc, so a group may be only a fragment of its pathway.

1. alpha,alpha-Trehalose:orthophosphate beta-D-glucosyltransferase, EC 2.4.1.64
   Phosphate + TRHL ⇌ D-Glucose + beta-D-Glucose 1-phosphate  (cytosol)
   Genes: 888801_._3_._peg_._637

2. Maltose:phosphate 1-beta-D-glucosyltransferase, EC 2.4.1.8
   Phosphate + Maltose ⇌ D-Glucose + beta-D-Glucose 1-phosphate  (cytosol)
   Genes: 888801_._3_._peg_._637

3. Maltodextrin glucosidase (maltotriose), EC 2.4.1.8, 3.2.1.20
   H2O + Amylotriose ⇌ D-Glucose + Maltose  (cytosol)
   Genes: 888801_._3_._peg_._640

4. maltose glucohydrolase, EC 3.2.1.20
   H2O + Maltose → 2 D-Glucose  (cytosol)
   Genes: 888801_._3_._peg_._640 or 888801_._3_._peg_._545

5. beta-D-Glucose 1-phosphate 1,6-phosphomutase, EC 5.4.2.6
   beta-D-Glucose 1-phosphate ⇌ beta-D-Glucose 6-phosphate  (cytosol)
   Genes: 888801_._3_._peg_._636 or 888801_._3_._peg_._636

6. 3-phospho-D-glyceroyl-phosphate:alpha-D-glucose-1-phosphate 6-phosphotransferase, EC 2.7.1.106
   H+ + Glucose-1-phosphate + 1,3-Bisphospho-D-glycerate ⇌ 3-Phosphoglycerate + alpha-D-glucose-1,6-biphosphate  (cytosol)
   Genes: 888801_._3_._peg_._857

7. Maltose-6'-phosphate 6-phosphoglucohydrolase, EC 3.2.1.122
   H2O + maltose-6-phosphate → D-Glucose + D-glucose-6-phosphate  (cytosol)
   Genes: 888801_._3_._peg_._578

Genes: 888801_._3_._peg_._640, 888801_._3_._peg_._545, 888801_._3_._peg_._637, 888801_._3_._peg_._857, 888801_._3_._peg_._636, 888801_._3_._peg_._578

Subsystem: Starch and sucrose metabolism